One subsystem of Gut microbiome atlas model msp_0493, a genome-scale metabolic model of [Eubacterium] sp. CAG:603 & sp.  2789STDY5608818 (metagenomic species pangenome msp_0493): 13 reactions.
The model file names no subsystems; reactions are grouped by the subsystem or pathway that their identifiers have in BiGG, VMH, KEGG or MetaCyc, so a group may be only a fragment of its pathway.

1. UDPglucose 4-epimerase, EC 5.1.3.2
   UDP-glucose <-> UDP-galactose  (cytosol)

2. UDP-D-galactopyranose furanomutase, EC 5.4.99.9
   UDP-galactose <-> UDP-D-galacto-1,4-furanose  (cytosol)

3. UDPglucose:alpha-D-galactose-1-phosphate uridylyltransferase, EC 2.7.7.12
   UDP-glucose + D-Galactose 1-phosphate <-> UDP-galactose + Glucose-1-phosphate  (cytosol)

4. alpha-D-Glucoside glucohydrolase, EC 3.2.1.20, 3.2.1.26, 3.2.1.48
   H2O + Sucrose -> D-Glucose + D-Fructose  (cytosol)

5. ATP:D-galactose 1-phosphotransferase, EC 2.7.1.6
   ATP + Galactose -> ADP + D-Galactose 1-phosphate  (cytosol)

6. D-Galactose 6-phosphate ketol-isomerase, EC 5.3.1.26
   6-Phospho-D-galactose <-> D-Tagatose 6-phosphate  (cytosol)

7. ATP:D-tagatose-6-phosphate 1-phosphotransferase, EC 2.7.1.11, 2.7.1.144, 2.7.1.145, 2.7.1.56
   ATP + D-Tagatose 6-phosphate -> ADP + D-Tagatose 1,6-biphosphate  (cytosol)

8. D-Tagatose 1,6-bisphosphate triosephosphate lyase, EC 4.1.2.40
   D-Tagatose 1,6-biphosphate <-> Glycerone-phosphate + Glyceraldehyde3-phosphate  (cytosol)

9. ITP:D-Tagatose 6-phosphate 1-phosphotransferase, EC 2.7.1.11
   ITP + D-Tagatose 6-phosphate <-> IDP + D-Tagatose 1,6-biphosphate  (cytosol)

10. CTP:D-Tagatose 6-phosphate 1-phosphotransferase, EC 2.7.1.11
   CTP + D-Tagatose 6-phosphate -> CDP + D-Tagatose 1,6-biphosphate  (cytosol)

11. UTP:D-Tagatose 6-phosphate 1-phosphotransferase, EC 2.7.1.11
   UTP + D-Tagatose 6-phosphate -> UDP + D-Tagatose 1,6-biphosphate  (cytosol)

12. Galactitol-1-phosphate:NAD oxidoreductase, EC 1.1.1.251
   NAD + Galactitol 1-phosphate <-> NADH + H+ + D-Tagatose 6-phosphate  (cytosol)

13. Protein-N(pai)-phosphohistidine:sugar N(pai)-phosphotransferase, EC 2.7.1.69
   H+ + Dulcose + Protein N-pros-phosphohistidine -> Galactitol 1-phosphate + Protein histidine  (cytosol)

Subsystem: Galactose metabolism